A KEGG organism pathway
Organism: Paenarthrobacter sp. YJN-D (Prokaryotes > Bacteria > Actinomycetota > Paenarthrobacter)
The steps and any description are KEGG's general ones. This genome's genes are matched to them by orthology.
Only part of this genome's gene assignments is listed here.

## Reactions
  1-Acyl-sn-glycerol 3-phosphate => Phosphatidate. Phosphatidate + CoA <=> 1-Acyl-sn-glycerol 3-phosphate + Acyl-CoA (R02241, EC 2.3.1.51). Catalysed by 1-acyl-sn-glycerol-3-phosphate acyltransferase: HMI60_00995, HMI60_01115, HMI60_02825, HMI60_04850.
  sn-Glycerol 3-phosphate => Glycerol. sn-Glycerol 3-phosphate + H2O <=> Glycerol + Orthophosphate (R00841, EC 3.1.3.21). Catalysed by glycerol-1-phosphatase: HMI60_00880.
  Glycerol => sn-Glycerol 3-phosphate. ATP + Glycerol <=> ADP + sn-Glycerol 3-phosphate (R00847, EC 2.7.1.30). Catalysed by glycerol kinase: glpK (HMI60_03715).
  1,2-Diacyl-sn-glycerol => Phosphatidate. ATP + 1,2-Diacyl-sn-glycerol <=> ADP + Phosphatidate (R02240, EC 2.7.1.107). Catalysed by diacylglycerol kinase (ATP): HMI60_13145.
  Digalactosyl-diacylglycerol => 1,2-Diacyl-3-beta-D-galactosyl-sn-glycerol. Digalactosyl-diacylglycerol + H2O <=> 1,2-Diacyl-3-beta-D-galactosyl-sn-glycerol + D-Galactose (R04470, EC 3.2.1.22). Catalysed by alpha-galactosidase: HMI60_16165.
  Glycerone => Glycerone phosphate. Phosphoenolpyruvate + Glycerone <=> Pyruvate + Glycerone phosphate (R01012, EC 2.7.1.121). Catalysed by phosphoenolpyruvate---glycerone phosphotransferase subunit DhaK: dhaK (HMI60_05005); phosphoenolpyruvate---glycerone phosphotransferase subunit DhaL: dhaL (HMI60_05010); phosphoenolpyruvate---glycerone phosphotransferase subunit DhaM: dhaM (HMI60_05015).
  D-Glyceraldehyde <=> D-Glycerate. D-Glyceraldehyde + NAD+ + H2O <=> D-Glycerate + NADH + H+ (R01752, EC 1.2.1.3). Catalysed by aldehyde dehydrogenase (NAD+): HMI60_02545.
  D-Glycerate => 2-Phospho-D-glycerate. D-Glycerate + ATP <=> 2-Phospho-D-glycerate + ADP (R08572, EC 2.7.1.165). Catalysed by glycerate 2-kinase: HMI60_00435, HMI60_16890.
  Glycerol <=> D-Glyceraldehyde. Glycerol + NADP+ <=> D-Glyceraldehyde + NADPH + H+ (R01041, EC 1.1.1.2). Catalysed by alcohol dehydrogenase (NADP+): HMI60_02115, HMI60_02590, HMI60_12645.

The pathway described above: Glycerolipid metabolism - Paenarthrobacter sp. YJN-D
KEGG pathway payn00561
Class: Metabolism > Lipid metabolism
